SRR9205698.asm1 (Gibbons-Lab/2021_microbiome_course_data): Propanoate metabolism
Organism: an organism or community that the file does not name
4 reactions and 2 genes.
The model file names no subsystems; reactions are grouped by the subsystem or pathway that their identifiers have in BiGG, VMH, KEGG or MetaCyc, so a group may be only a fragment of its pathway.

1. Acetyl-CoA synthase (propionate) (ACS2), EC 6.2.1.17
   ATP + CoA + Propionate (n-C3:0) -> AMP + Propanoyl-CoA + Diphosphate  (cytosol)
   Genes: k141_1_173

2. PACPT_1
   CoA + Propionyladenylate <-> AMP + Propanoyl-CoA  (cytosol)
   Genes: k141_1_173

3. Propionyl-CoA carboxylase (PPCOAC), EC 6.4.1.3
   ATP + Bicarbonate + Propanoyl-CoA -> ADP + H+ + (S)-Methylmalonyl-CoA + Phosphate  (cytosol)
   Genes: k141_33_103

4. APAT_1
   ATP + Propionate (n-C3:0) <-> Propionyladenylate + Diphosphate  (cytosol)
   Genes: k141_1_173

Genes: k141_1_173, k141_33_103